SRR9220650.asm1 (Gibbons-Lab/2021_microbiome_course_data): NAD Metabolism
Organism: an organism or community that the file does not name
6 reactions and 6 genes.
The model file names no subsystems; reactions are grouped by the subsystem or pathway that their identifiers have in BiGG, VMH, KEGG or MetaCyc, so a group may be only a fragment of its pathway.

- Deamino-NAD+ + H2O → AMP + 2 H+ + Nicotinate D-ribonucleotide in the cytosol. Deamino-NAD+ nucleotidohydrolase (EC 3.6.1.22, 3.6.1.9), encoded by k141_133_17.
- H2O + Nicotinate D-ribonucleotide → Nicotinate D-ribonucleoside + Phosphate in the cytosol. 5'-nucleotidase (EC 3.1.3.-, 3.1.3.5), encoded by k141_105_24 or k141_113_230.
- ATP + Deamino-NAD+ + L-Glutamine + H2O → AMP + L-Glutamate + H+ + Nicotinamide adenine dinucleotide + Diphosphate in the cytosol. Nicotinate-mononucleotide adenylyltransferase (EC 6.3.5.1), encoded by k141_142_241.
- H2O + NMN → Phosphate + N Ribosylnicotinamide in the cytosol. Nicotinamide ribonucleotide phosphohydrolase (EC 3.1.3.-, 3.1.3.5), encoded by k141_105_24 or k141_113_230.
- Phosphate + N Ribosylnicotinamide ⇌ H+ + Nicotinamide + Alpha-D-Ribose 1-phosphate in the cytosol. Purine nucleoside phosphorylase (EC 2.4.2.1), encoded by k141_146_64 or k141_79_158.
- H+ + Nicotinate + Alpha-D-Ribose 1-phosphate → Nicotinate D-ribonucleoside + Phosphate in the cytosol. Nucleotide phosphatase (EC 2.4.2.1), encoded by k141_79_158.

Genes: k141_133_17, k141_142_241, k141_105_24, k141_113_230, k141_79_158, k141_146_64